4-aminobutanoate degradation V in Phenylobacterium zucineum
Subsystem of Phenylobacterium-zucineum (paromita98/RECONSTRUCTION-OF-GENOME-SCALE-METABOLIC-MODEL), a genome-scale metabolic model of Phenylobacterium zucineum. It holds 8 reactions and 10 genes.

1. Butyryl-CoA dehydrogenase (Etf complex), EC 1.3.1.109
   2 NADH + Crotonyl-CoA + 2 Oxidizedferredoxin => 2 NAD + Butyryl-CoA + 2 Reducedferredoxin  (cytosol)
   Genes: NC_011144_1_1461261_1462418 or NC_011144_1_1885801_1884668 or NC_011144_1_2678619_2677510 or NC_011144_1_2740088_2738955 or NC_011144_1_2898465_2897332 or NC_011144_1_392326_391217 or NC_011144_1_984620_985723

2. Butanoyl-CoA:acetate CoA-transferase, EC 2.8.3.1, 2.8.3.8
   Acetate + Butyryl-CoA <=> Acetyl-CoA + Butyrate  (cytosol)
   Genes: NC_011144_1_312706_313386 and NC_011144_1_313412_314047

3. Acetoacetyl-CoA:acetate CoA-transferase, EC 2.8.3.1, 2.8.3.8
   Acetate + Acetoacetyl-CoA <=> Acetyl-CoA + Acetoacetate  (cytosol)
   Genes: NC_011144_1_312706_313386 and NC_011144_1_313412_314047

4. 3-hydroxy-5-oxohexanoyl-CoA:acetate CoA-transferase, EC 2.8.3.1, 2.8.3.8
   H+ + Acetyl-CoA + 3-Hydroxy-5-oxohexanoate <=> Acetate + 3-Hydroxy-5-oxohexanoyl-CoA  (cytosol)
   Genes: NC_011144_1_312706_313386 and NC_011144_1_313412_314047

5. Acyl-CoA:acetate CoA-transferase, EC 2.8.3.1, 2.8.3.8
   Acetate + Acyl-CoA => H+ + Acetyl-CoA + Alkanate  (cytosol)
   Genes: NC_011144_1_312706_313386 and NC_011144_1_313412_314047

6. Acetyl-CoA:hexanoate-CoA transferase, EC 2.8.3.1, 2.8.3.8
   Acetyl-CoA + Hexanoate <=> Acetate + Hexanoyl-CoA  (cytosol)
   Genes: NC_011144_1_312706_313386 and NC_011144_1_313412_314047

7. L-Glutamate:NAD+ oxidoreductase (deaminating), EC 1.4.1.3
   H2O + NAD + L-Glutamate <=> H+ + NH3 + NADH + 2-Oxoglutarate  (cytosol)
   Genes: NC_011144_1_3301074_3299749

8. beta-alanine:2-oxoglutarate aminotransferase, EC 2.6.1.120
   2-Oxoglutarate + beta-Alanine <=> L-Glutamate + 3-Oxopropanoate  (cytosol)